# Metabolic pathways - Kordiimonas sp. SCSIO 12610 (part 2 of 4)
KEGG pathway koz01100
Organism: Kordiimonas sp. SCSIO 12610 (Prokaryotes > Bacteria > Alphaproteobacteria > Kordiimonas)
Derived from the reference map by orthology, which does not show that the pathway is active here.
Only part of this genome's gene assignments is listed here.

[Lipoic acid biosynthesis, plants and bacteria, octanoyl-ACP => dihydrolipoyl-E2/H (module M00881, complete in this genome)]
3. From the substrate of step 1: Octanoyl-[acp] <=> [Glycine cleavage system H]-N6-octanoyl-L-lysine. Octanoyl-[acp] + Glycine cleavage system H <=> [Glycine cleavage system H]-N6-octanoyl-L-lysine + Acyl-carrier protein (R12428, EC 2.3.1.181). Catalysed by lipoyl(octanoyl) transferase: lipB.
4. [Glycine cleavage system H]-N6-octanoyl-L-lysine <=> Dihydrolipoylprotein. [Glycine cleavage system H]-N6-octanoyl-L-lysine + [Fe-S] cluster scaffold protein carrying a [4Fe-4S]2+ cluster + 2 S-Adenosyl-L-methionine + 2 Reduced [2Fe-2S] ferredoxin + 8 H+ <=> Dihydrolipoylprotein + [Fe-S] cluster scaffold protein + 2 Hydrogen sulfide + 4 Fe2+ + 2 L-Methionine + 2 5'-Deoxyadenosine + 2 Oxidized [2Fe-2S] ferredoxin (R12424, EC 2.8.1.8). Catalysed by lipoyl synthase: lipA.

[Pyrimidine deoxyribonucleotide biosynthesis, UDP => dTTP (module M00938, complete in this genome)]
1. UDP <=> dUDP. Reaction R02018.
2. dUDP <=> dUTP. ATP + dUDP <=> ADP + dUTP (R02331, EC 2.7.4.6). Catalysed by nucleoside-diphosphate kinase: ndk.
3. dUTP <=> dUMP. dUTP + H2O <=> dUMP + Diphosphate (R02100, EC 3.6.1.23). Catalysed by dUTP diphosphatase: dut (KFF44_00095).
4. dUMP <=> dTMP. Reaction R02101 or R06613.
5. dTMP <=> dTDP. ATP + dTMP <=> ADP + dTDP (R02094, EC 2.7.4.9). Catalysed by dTMP kinase: KFF44_08785.
6. dTDP <=> dTTP. ATP + dTDP <=> ADP + dTTP (R02093, EC 2.7.4.6). Catalysed by nucleoside-diphosphate kinase: ndk.

[Serine biosynthesis, glycerate-3P => serine (module M00020, complete in this genome)]
1. 3-Phospho-D-glycerate <=> 3-Phosphonooxypyruvate. 3-Phospho-D-glycerate + NAD+ <=> 3-Phosphonooxypyruvate + NADH + H+ (R01513, EC 1.1.1.95). Catalysed by D-3-phosphoglycerate dehydrogenase / 2-oxoglutarate reductase: serA (KFF44_06040).
2. 3-Phosphonooxypyruvate <=> O-Phospho-L-serine. O-Phospho-L-serine + 2-Oxoglutarate <=> 3-Phosphonooxypyruvate + L-Glutamate (R04173, EC 2.6.1.52). Catalysed by phosphoserine aminotransferase: KFF44_06035.
3. O-Phospho-L-serine <=> L-Serine. O-Phospho-L-serine + H2O <=> L-Serine + Orthophosphate (R00582, EC 3.1.3.3). Catalysed by phosphoserine phosphatase: serB (KFF44_11465).

[CMP-KDO biosynthesis, ribulose-5P => CMP-KDO (module M00063, complete in this genome)]
1. D-Ribulose 5-phosphate <=> D-Arabinose 5-phosphate. Reaction R01530.
2. D-Arabinose 5-phosphate <=> 3-Deoxy-D-manno-octulosonate 8-phosphate. 3-Deoxy-D-manno-octulosonate 8-phosphate + Orthophosphate <=> Phosphoenolpyruvate + D-Arabinose 5-phosphate + H2O (R03254, EC 2.5.1.55). Catalysed by 2-dehydro-3-deoxyphosphooctonate aldolase (KDO 8-P synthase): kdsA (KFF44_04850).
3. 3-Deoxy-D-manno-octulosonate 8-phosphate <=> 3-Deoxy-D-manno-octulosonate. 3-Deoxy-D-manno-octulosonate 8-phosphate + H2O <=> 3-Deoxy-D-manno-octulosonate + Orthophosphate (R03350, EC 3.1.3.45). Catalysed by 3-deoxy-D-manno-octulosonate 8-phosphate phosphatase (KDO 8-P phosphatase): KFF44_04855.
4. 3-Deoxy-D-manno-octulosonate <=> CMP-3-deoxy-D-manno-octulosonate. CTP + 3-Deoxy-D-manno-octulosonate <=> Diphosphate + CMP-3-deoxy-D-manno-octulosonate (R03351, EC 2.7.7.38). Catalysed by 3-deoxy-manno-octulosonate cytidylyltransferase (CMP-KDO synthetase): kdsB (KFF44_04860).

[Betaine biosynthesis, choline => betaine (module M00555, complete in this genome)]
1. Choline <=> Betaine aldehyde. Choline + Acceptor <=> Betaine aldehyde + Reduced acceptor (R01025, EC 1.1.99.1). Catalysed by choline dehydrogenase: betA (KFF44_13475).
2. Betaine aldehyde <=> Betaine. Betaine aldehyde + NAD+ + H2O <=> Betaine + NADH + 2 H+ (R02565, EC 1.2.1.8). Catalysed by betaine-aldehyde dehydrogenase: betB (KFF44_13480). Alternatively: Betaine aldehyde + NADP+ + H2O <=> Betaine + NADPH + 2 H+ (R02566, EC 1.2.1.8). Catalysed by betaine-aldehyde dehydrogenase: betB.

[Galactose degradation, Leloir pathway, galactose => alpha-D-glucose-1P (module M00632, complete in this genome)]
1. D-Galactose <=> alpha-D-Galactose (R10619, EC 5.1.3.3). Catalysed by aldose 1-epimerase: KFF44_10995.
2. alpha-D-Galactose <=> alpha-D-Galactose 1-phosphate. ATP + alpha-D-Galactose <=> ADP + alpha-D-Galactose 1-phosphate (R01092, EC 2.7.1.6). Catalysed by galactokinase: galK (KFF44_13365).
3. alpha-D-Galactose 1-phosphate + UDP-glucose <=> UDP-alpha-D-galactose + D-Glucose 1-phosphate. Reaction R00955.
4. UDP-alpha-D-galactose <=> UDP-glucose. UDP-glucose <=> UDP-alpha-D-galactose (R00291, EC 5.1.3.2). Catalysed by UDP-glucose 4-epimerase: galE (KFF44_04990), galE (KFF44_09990).

[Leucine biosynthesis, 2-oxoisovalerate => 2-oxoisocaproate (module M00432, complete in this genome)]
1. 3-Methyl-2-oxobutanoic acid + Acetyl-CoA <=> alpha-Isopropylmalate. Reaction R01213.
2. alpha-Isopropylmalate => (2R,3S)-3-Isopropylmalate. alpha-Isopropylmalate <=> 2-Isopropylmaleate + H2O (R03968, EC 4.2.1.33). Catalysed by 3-isopropylmalate/(R)-2-methylmalate dehydratase large subunit: leuC (KFF44_14770); 3-isopropylmalate/(R)-2-methylmalate dehydratase small subunit: leuD (KFF44_14765). Then: (2R,3S)-3-Isopropylmalate <=> 2-Isopropylmaleate + H2O (R04001, EC 4.2.1.33). Catalysed by 3-isopropylmalate/(R)-2-methylmalate dehydratase large subunit: leuC; 3-isopropylmalate/(R)-2-methylmalate dehydratase small subunit: leuD.
3. (2R,3S)-3-Isopropylmalate <=> 4-Methyl-2-oxopentanoate. (2R,3S)-3-Isopropylmalate + NAD+ <=> (2S)-2-Isopropyl-3-oxosuccinate + NADH + H+ (R04426, EC 1.1.1.85). Catalysed by 3-isopropylmalate dehydrogenase: leuB (KFF44_14760). Then: 4-Methyl-2-oxopentanoate + CO2 <=> (2S)-2-Isopropyl-3-oxosuccinate (R01652). Non-enzymatic.

[Proline degradation, proline => glutamate (module M00970, complete in this genome)]
1. L-Proline <=> (S)-1-Pyrroline-5-carboxylate. L-Proline + Quinone <=> (S)-1-Pyrroline-5-carboxylate + Hydroquinone (R01253, EC 1.5.5.2). Catalysed by RHH-type transcriptional regulator, proline utilization regulon repressor / proline dehydrogenase / delta 1-pyrroline-5-carboxylate dehydrogenase: putA (KFF44_05305).
2. (S)-1-Pyrroline-5-carboxylate <=> L-Glutamate 5-semialdehyde. L-Glutamate 5-semialdehyde <=> (S)-1-Pyrroline-5-carboxylate + H2O (R03314). Non-enzymatic.
3. L-Glutamate 5-semialdehyde <=> L-Glutamate. L-Glutamate 5-semialdehyde + NADP+ + H2O <=> L-Glutamate + NADPH + H+ (R13148, EC 1.2.1.88). Catalysed by RHH-type transcriptional regulator, proline utilization regulon repressor / proline dehydrogenase / delta 1-pyrroline-5-carboxylate dehydrogenase: putA.

[UDP-ManNAcA biosynthesis, UDP-GlcNAc => UDP-ManNAcA (module M01014, complete in this genome)]
1. UDP-N-acetyl-alpha-D-glucosamine <=> UDP-N-acetyl-D-mannosamine (R00420, EC 5.1.3.14). Catalysed by UDP-N-acetylglucosamine 2-epimerase (non-hydrolysing): wecB (KFF44_11355).
2. UDP-N-acetyl-D-mannosamine <=> UDP-N-acetyl-D-mannosaminouronate. UDP-N-acetyl-D-mannosamine + 2 NAD+ + H2O <=> UDP-N-acetyl-D-mannosaminouronate + 2 NADH + 2 H+ (R03317, EC 1.1.1.336). Catalysed by UDP-N-acetyl-D-mannosaminuronic acid dehydrogenase: wecC (KFF44_11360).

[Reductive pentose phosphate cycle (Calvin cycle) (module M00165, partly present)]
1. CO2 + D-Ribulose 1,5-bisphosphate <=> 3-Phospho-D-glycerate. Reaction R00024.
2. 3-Phospho-D-glycerate <=> 3-Phospho-D-glyceroyl phosphate. Reaction R01512 (KFF44_14435), as in step 4 of module M00003.
3. 3-Phospho-D-glyceroyl phosphate <=> D-Glyceraldehyde 3-phosphate. Reaction R01061 (gap), as in step 5 of module M00003.
4. D-Glyceraldehyde 3-phosphate <=> Glycerone phosphate. Reaction R01015 (tpiA), as in step 6 of module M00003.
5. D-Glyceraldehyde 3-phosphate + Glycerone phosphate <=> D-Fructose 1,6-bisphosphate. Reaction R01068 (fbaA), as in step 7 of module M00003.
6. D-Fructose 1,6-bisphosphate <=> D-Fructose 6-phosphate. Reaction R00762 (glpX), as in step 8 of module M00003.
7. D-Fructose 6-phosphate + D-Glyceraldehyde 3-phosphate <=> D-Erythrose 4-phosphate + D-Xylulose 5-phosphate. Reaction R01067 (tkt), as in step 1 of module M00007.
8. D-Erythrose 4-phosphate + Glycerone phosphate <=> Sedoheptulose 1,7-bisphosphate. Sedoheptulose 1,7-bisphosphate <=> Glycerone phosphate + D-Erythrose 4-phosphate (R01829, EC 4.1.2.13). Catalysed by fructose-bisphosphate aldolase, class II: fbaA.
9. From the product of step 7: D-Erythrose 4-phosphate + D-Fructose 6-phosphate <=> Sedoheptulose 7-phosphate + D-Glyceraldehyde 3-phosphate. Reaction R08575 (fsa), as in step 2 of module M00007.
10. From the product of step 8: Sedoheptulose 1,7-bisphosphate <=> Sedoheptulose 7-phosphate. Sedoheptulose 1,7-bisphosphate + H2O <=> Sedoheptulose 7-phosphate + Orthophosphate (R01845, EC 3.1.3.11, 3.1.3.37). Catalysed by fructose-1,6-bisphosphatase II / sedoheptulose-1,7-bisphosphatase: glpX.
11. Sedoheptulose 7-phosphate + D-Glyceraldehyde 3-phosphate <=> D-Ribose 5-phosphate + D-Xylulose 5-phosphate. Reaction R01641 (tkt), as in step 3 of module M00007.
12. D-Ribose 5-phosphate <=> D-Ribulose 5-phosphate. Reaction R01056 (rpiB), as in step 5 of module M00007.
13. From the product of step 11: D-Xylulose 5-phosphate <=> D-Ribulose 5-phosphate. Reaction R01529 (KFF44_01320), as in step 4 of module M00007.
14. D-Ribulose 5-phosphate <=> D-Ribulose 1,5-bisphosphate. Reaction R01523.

[Tetrahydrofolate biosynthesis, GTP => THF (module M00126, partly present)]
1. GTP <=> Formamidopyrimidine nucleoside triphosphate. GTP + H2O <=> Formamidopyrimidine nucleoside triphosphate (R00428, EC 3.5.4.16). Catalysed by GTP cyclohydrolase IA: folE (KFF44_03465).
2. Formamidopyrimidine nucleoside triphosphate <=> 2,5-Diaminopyrimidine nucleoside triphosphate. Formamidopyrimidine nucleoside triphosphate + H2O <=> 2,5-Diaminopyrimidine nucleoside triphosphate + Formate (R05046, EC 3.5.4.16). Catalysed by GTP cyclohydrolase IA: folE.
3. 2,5-Diaminopyrimidine nucleoside triphosphate <=> 2,5-Diamino-6-(5'-triphosphoryl-3',4'-trihydroxy-2'-oxopentyl)-amino-4-oxopyrimidine (R05048, EC 3.5.4.16). Catalysed by GTP cyclohydrolase IA: folE.
4. 2,5-Diamino-6-(5'-triphosphoryl-3',4'-trihydroxy-2'-oxopentyl)-amino-4-oxopyrimidine <=> 7,8-Dihydroneopterin 3'-triphosphate. 7,8-Dihydroneopterin 3'-triphosphate + H2O <=> 2,5-Diamino-6-(5'-triphosphoryl-3',4'-trihydroxy-2'-oxopentyl)-amino-4-oxopyrimidine (R04639, EC 3.5.4.16). Catalysed by GTP cyclohydrolase IA: folE.
5. 7,8-Dihydroneopterin 3'-triphosphate <=> Dihydroneopterin phosphate. Reaction R04638.
6. Dihydroneopterin phosphate <=> 7,8-Dihydroneopterin. Reaction R04621.
* Alternative to steps 5-6: 7,8-Dihydroneopterin 3'-triphosphate <=> 7,8-Dihydroneopterin. 7,8-Dihydroneopterin 3'-triphosphate + 3 H2O <=> 7,8-Dihydroneopterin + 3 Orthophosphate (R04620, EC 3.1.3.1). Catalysed by alkaline phosphatase: KFF44_10190; alkaline phosphatase D: KFF44_02450, KFF44_14150.
7. 7,8-Dihydroneopterin <=> 6-(Hydroxymethyl)-7,8-dihydropterin. 7,8-Dihydroneopterin <=> Glycolaldehyde + 6-(Hydroxymethyl)-7,8-dihydropterin (R03504, EC 4.1.2.25). Catalysed by 7,8-dihydroneopterin aldolase/epimerase/oxygenase: folB (KFF44_05825).
8. 6-(Hydroxymethyl)-7,8-dihydropterin <=> 6-Hydroxymethyl-7,8-dihydropterin diphosphate. Reaction R03503.
9. From the product of step 7: 6-(Hydroxymethyl)-7,8-dihydropterin <=> Dihydropteroate. 6-(Hydroxymethyl)-7,8-dihydropterin + 4-Aminobenzoate <=> Dihydropteroate + H2O (R03066, EC 2.5.1.15). Catalysed by dihydropteroate synthase: folP (KFF44_06005).
10. From the product of step 8: 6-Hydroxymethyl-7,8-dihydropterin diphosphate <=> Dihydropteroate. 6-Hydroxymethyl-7,8-dihydropterin diphosphate + 4-Aminobenzoate <=> Diphosphate + Dihydropteroate (R03067, EC 2.5.1.15). Catalysed by dihydropteroate synthase: folP.
11. Dihydropteroate <=> Dihydrofolate. ATP + Dihydropteroate + L-Glutamate <=> ADP + Orthophosphate + Dihydrofolate (R02237, EC 6.3.2.12, 6.3.2.17). Catalysed by dihydrofolate synthase / folylpolyglutamate synthase: KFF44_15670.
12. Dihydrofolate <=> Tetrahydrofolate. Tetrahydrofolate + NAD+ <=> Dihydrofolate + NADH + H+ (R00936, EC 1.5.1.3). Catalysed by dihydrofolate reductase: folA (KFF44_11490). Alternatively: Tetrahydrofolate + NADP+ <=> Dihydrofolate + NADPH + H+ (R00939, EC 1.5.1.3). Catalysed by dihydrofolate reductase: folA.

[Pentose phosphate pathway (Pentose phosphate cycle) (module M00004, partly present)]
1. beta-D-Glucose 6-phosphate <=> D-Glucono-1,5-lactone 6-phosphate. beta-D-Glucose 6-phosphate + NADP+ <=> D-Glucono-1,5-lactone 6-phosphate + NADPH + H+ (R02736, EC 1.1.1.363, 1.1.1.49). Catalysed by glucose-6-phosphate 1-dehydrogenase: zwf (KFF44_02840). Alternatively: beta-D-Glucose 6-phosphate + NAD+ <=> D-Glucono-1,5-lactone 6-phosphate + NADH + H+ (R10907, EC 1.1.1.363). Catalysed by glucose-6-phosphate 1-dehydrogenase: zwf.
2. D-Glucono-1,5-lactone 6-phosphate <=> 6-Phospho-D-gluconate. Reaction R02035.
3. 6-Phospho-D-gluconate <=> D-Ribulose 5-phosphate. Reaction R01528 or R10221.
4. D-Ribulose 5-phosphate <=> D-Xylulose 5-phosphate. Reaction R01529 (KFF44_01320), as in step 4 of module M00007.
5. From the product of step 3: D-Ribulose 5-phosphate <=> D-Ribose 5-phosphate. Reaction R01056 (rpiB), as in step 5 of module M00007.
6. D-Ribose 5-phosphate + D-Xylulose 5-phosphate <=> Sedoheptulose 7-phosphate + D-Glyceraldehyde 3-phosphate. Reaction R01641 (tkt), as in step 3 of module M00007.
7. Sedoheptulose 7-phosphate + D-Glyceraldehyde 3-phosphate <=> D-Erythrose 4-phosphate + D-Fructose 6-phosphate. Reaction R08575 (fsa), as in step 2 of module M00007.
8. D-Erythrose 4-phosphate + D-Xylulose 5-phosphate <=> D-Fructose 6-phosphate + D-Glyceraldehyde 3-phosphate. Reaction R01067 (tkt), as in step 1 of module M00007.
9. D-Fructose 6-phosphate <=> alpha-D-Glucose 6-phosphate. alpha-D-Glucose 6-phosphate <=> D-Fructose 6-phosphate (R13199, EC 5.3.1.9). Catalysed by glucose-6-phosphate isomerase: pgi (KFF44_05290).
10. alpha-D-Glucose 6-phosphate <=> beta-D-Glucose 6-phosphate (R02739, EC 5.3.1.9). Catalysed by glucose-6-phosphate isomerase: pgi.

[Cobalamin biosynthesis, cobyrinate a,c-diamide => cobalamin (module M00122, partly present)]
1. Cob(II)yrinate a,c diamide <=> Adenosyl cobyrinate a,c diamide. 2 ATP + 2 Cob(II)yrinate a,c diamide + [Reduced NADPH---hemoprotein reductase] <=> 2 Triphosphate + 2 Adenosyl cobyrinate a,c diamide + [Oxidized NADPH---hemoprotein reductase] (R12184, EC 2.5.1.17). Catalysed by cob(I)alamin adenosyltransferase: cobO (KFF44_03295).
2. Adenosyl cobyrinate a,c diamide <=> Adenosyl cobyrinate hexaamide. Adenosyl cobyrinate a,c diamide + 4 L-Glutamine + 4 ATP + 4 H2O <=> Adenosyl cobyrinate hexaamide + 4 L-Glutamate + 4 Orthophosphate + 4 ADP (R05225, EC 6.3.5.10). Catalysed by adenosylcobyric acid synthase: KFF44_03285.
3. Adenosyl cobyrinate hexaamide <=> Adenosyl cobinamide. ATP + Adenosyl cobyrinate hexaamide + (R)-1-Aminopropan-2-ol <=> ADP + Orthophosphate + Adenosyl cobinamide (R07302, EC 6.3.1.10). Catalysed by adenosylcobinamide-phosphate synthase: cobD (KFF44_03290).
4. Adenosyl cobinamide <=> Adenosyl cobinamide phosphate. Adenosyl cobinamide + ATP <=> Adenosyl cobinamide phosphate + ADP (R05221, EC 2.7.1.156). Catalysed by adenosylcobinamide kinase / adenosylcobinamide-phosphate guanylyltransferase: cobU (KFF44_03320). Alternatively: Adenosyl cobinamide + GTP <=> Adenosyl cobinamide phosphate + GDP (R06558, EC 2.7.1.156). Catalysed by adenosylcobinamide kinase / adenosylcobinamide-phosphate guanylyltransferase: cobU.
* Alternative to steps 3-4: Adenosyl cobyrinate hexaamide <=> Adenosyl cobinamide phosphate. Adenosyl cobyrinate hexaamide + D-1-Aminopropan-2-ol O-phosphate + ATP <=> Adenosyl cobinamide phosphate + ADP + Orthophosphate (R06529, EC 6.3.1.10). Catalysed by adenosylcobinamide-phosphate synthase: cobD.
5. Adenosyl cobinamide phosphate <=> Adenosine-GDP-cobinamide. Adenosyl cobinamide phosphate + GTP <=> Adenosine-GDP-cobinamide + Diphosphate (R05222, EC 2.7.7.62). Catalysed by adenosylcobinamide kinase / adenosylcobinamide-phosphate guanylyltransferase: cobU.
6. New starting compound: Dimethylbenzimidazole <=> N1-(5-Phospho-alpha-D-ribosyl)-5,6-dimethylbenzimidazole. Nicotinate D-ribonucleotide + Dimethylbenzimidazole <=> Nicotinate + N1-(5-Phospho-alpha-D-ribosyl)-5,6-dimethylbenzimidazole + H+ (R04148, EC 2.4.2.21). Catalysed by nicotinate-nucleotide--dimethylbenzimidazole phosphoribosyltransferase: cobT (KFF44_03315).
7. N1-(5-Phospho-alpha-D-ribosyl)-5,6-dimethylbenzimidazole <=> alpha-Ribazole. Reaction R04594.
8. Adenosine-GDP-cobinamide + alpha-Ribazole <=> Cobamide coenzyme. Reaction R05223.

[C5 isoprenoid biosynthesis, non-mevalonate pathway (module M00096, partly present)]
1. D-Glyceraldehyde 3-phosphate + Pyruvate <=> 1-Deoxy-D-xylulose 5-phosphate. Pyruvate + D-Glyceraldehyde 3-phosphate <=> 1-Deoxy-D-xylulose 5-phosphate + CO2 (R05636, EC 2.2.1.7). Catalysed by 1-deoxy-D-xylulose-5-phosphate synthase: dxs (KFF44_07630).
2. 1-Deoxy-D-xylulose 5-phosphate <=> 2-C-Methyl-D-erythritol 4-phosphate. 2-C-Methyl-D-erythritol 4-phosphate + NADP+ <=> 1-Deoxy-D-xylulose 5-phosphate + NADPH + H+ (R05688, EC 1.1.1.267). Catalysed by 1-deoxy-D-xylulose-5-phosphate reductoisomerase: dxr (KFF44_09380).
3. 2-C-Methyl-D-erythritol 4-phosphate <=> 4-(Cytidine 5'-diphospho)-2-C-methyl-D-erythritol. 2-C-Methyl-D-erythritol 4-phosphate + CTP <=> 4-(Cytidine 5'-diphospho)-2-C-methyl-D-erythritol + Diphosphate (R05633, EC 2.7.7.60). Catalysed by 2-C-methyl-D-erythritol 4-phosphate cytidylyltransferase / 2-C-methyl-D-erythritol 2,4-cyclodiphosphate synthase: KFF44_09200.
4. 4-(Cytidine 5'-diphospho)-2-C-methyl-D-erythritol <=> 2-Phospho-4-(cytidine 5'-diphospho)-2-C-methyl-D-erythritol. 4-(Cytidine 5'-diphospho)-2-C-methyl-D-erythritol + ATP <=> 2-Phospho-4-(cytidine 5'-diphospho)-2-C-methyl-D-erythritol + ADP (R05634, EC 2.7.1.148). Catalysed by 4-diphosphocytidyl-2-C-methyl-D-erythritol kinase: KFF44_06180.
5. 2-Phospho-4-(cytidine 5'-diphospho)-2-C-methyl-D-erythritol <=> 2-C-Methyl-D-erythritol 2,4-cyclodiphosphate. 2-Phospho-4-(cytidine 5'-diphospho)-2-C-methyl-D-erythritol <=> 2-C-Methyl-D-erythritol 2,4-cyclodiphosphate + CMP (R05637, EC 4.6.1.12). Catalysed by 2-C-methyl-D-erythritol 4-phosphate cytidylyltransferase / 2-C-methyl-D-erythritol 2,4-cyclodiphosphate synthase: KFF44_09200.
6. 2-C-Methyl-D-erythritol 2,4-cyclodiphosphate <=> 1-Hydroxy-2-methyl-2-butenyl 4-diphosphate. 2-C-Methyl-D-erythritol 2,4-cyclodiphosphate + 2 Reduced ferredoxin <=> 1-Hydroxy-2-methyl-2-butenyl 4-diphosphate + H2O + 2 Oxidized ferredoxin (R08689, EC 1.17.7.1). Catalysed by (E)-4-hydroxy-3-methylbut-2-enyl-diphosphate synthase: ispG (KFF44_02320). Alternatively: 1-Hydroxy-2-methyl-2-butenyl 4-diphosphate + H2O + Oxidized flavodoxin <=> 2-C-Methyl-D-erythritol 2,4-cyclodiphosphate + Reduced flavodoxin (R10859, EC 1.17.7.3). Catalysed by (E)-4-hydroxy-3-methylbut-2-enyl-diphosphate synthase: ispG.
7. 1-Hydroxy-2-methyl-2-butenyl 4-diphosphate <=> Isopentenyl diphosphate. 1-Hydroxy-2-methyl-2-butenyl 4-diphosphate + 2 Reduced ferredoxin + 2 H+ <=> Isopentenyl diphosphate + 2 Oxidized ferredoxin + H2O (R05884, EC 1.17.7.4). Catalysed by 4-hydroxy-3-methylbut-2-en-1-yl diphosphate reductase: ispH (KFF44_13960).
8. Isopentenyl diphosphate <=> Dimethylallyl diphosphate. Reaction R01123.

[Histidine biosynthesis, PRPP => histidine (module M00026, partly present)]
1. 5-Phospho-alpha-D-ribose 1-diphosphate <=> 1-(5-Phospho-D-ribosyl)-ATP. 1-(5-Phospho-D-ribosyl)-ATP + Diphosphate <=> ATP + 5-Phospho-alpha-D-ribose 1-diphosphate (R01071, EC 2.4.2.17). Catalysed by ATP phosphoribosyltransferase: KFF44_01985.
2. 1-(5-Phospho-D-ribosyl)-ATP <=> Phosphoribosyl-AMP. Reaction R04035.
3. Phosphoribosyl-AMP <=> 5-(5-Phospho-D-ribosylaminoformimino)-1-(5-phosphoribosyl)-imidazole-4-carboxamide. Phosphoribosyl-AMP + H2O <=> 5-(5-Phospho-D-ribosylaminoformimino)-1-(5-phosphoribosyl)-imidazole-4-carboxamide (R04037, EC 3.5.4.19). Catalysed by phosphoribosyl-AMP cyclohydrolase: hisI (KFF44_03460).
4. 5-(5-Phospho-D-ribosylaminoformimino)-1-(5-phosphoribosyl)-imidazole-4-carboxamide <=> N-(5'-Phospho-D-1'-ribulosylformimino)-5-amino-1-(5''-phospho-D-ribosyl)-4-imidazolecarboxamide (R04640, EC 5.3.1.16). Catalysed by phosphoribosylformimino-5-aminoimidazole carboxamide ribotide isomerase: hisA (KFF44_00635).
5. N-(5'-Phospho-D-1'-ribulosylformimino)-5-amino-1-(5''-phospho-D-ribosyl)-4-imidazolecarboxamide <=> D-erythro-1-(Imidazol-4-yl)glycerol 3-phosphate. N-(5'-Phospho-D-1'-ribulosylformimino)-5-amino-1-(5''-phospho-D-ribosyl)-4-imidazolecarboxamide + L-Glutamine <=> D-erythro-1-(Imidazol-4-yl)glycerol 3-phosphate + 1-(5'-Phosphoribosyl)-5-amino-4-imidazolecarboxamide + L-Glutamate (R04558, EC 4.3.2.10). Catalysed by imidazole glycerol-phosphate synthase subunit HisF: hisF (KFF44_00640); imidazole glycerol-phosphate synthase subunit HisH: hisH (KFF44_00630).
6. D-erythro-1-(Imidazol-4-yl)glycerol 3-phosphate <=> 3-(Imidazol-4-yl)-2-oxopropyl phosphate. D-erythro-1-(Imidazol-4-yl)glycerol 3-phosphate <=> 3-(Imidazol-4-yl)-2-oxopropyl phosphate + H2O (R03457, EC 4.2.1.19). Catalysed by imidazoleglycerol-phosphate dehydratase: hisB (KFF44_00625).
7. 3-(Imidazol-4-yl)-2-oxopropyl phosphate <=> L-Histidinol phosphate. Reaction R03243.
8. L-Histidinol phosphate <=> L-Histidinol. Reaction R03013.
9. L-Histidinol <=> L-Histidinal. L-Histidinol + NAD+ <=> L-Histidinal + NADH + H+ (R03012, EC 1.1.1.23). Catalysed by histidinol dehydrogenase: hisD (KFF44_01990).
10. L-Histidinal <=> L-Histidine. L-Histidinal + H2O + NAD+ <=> L-Histidine + NADH + H+ (R01163, EC 1.1.1.23). Catalysed by histidinol dehydrogenase: hisD.

[PreQ1 biosynthesis, GTP => 7-Aminomethyl-7-deazaguanine (module M00988, partly present)]
1. GTP <=> Formamidopyrimidine nucleoside triphosphate. Reaction R00428 (folE), as in step 1 of module M00126.
2. Formamidopyrimidine nucleoside triphosphate <=> 2,5-Diaminopyrimidine nucleoside triphosphate. Reaction R05046 (folE), as in step 2 of module M00126.
3. 2,5-Diaminopyrimidine nucleoside triphosphate <=> 2,5-Diamino-6-(5'-triphosphoryl-3',4'-trihydroxy-2'-oxopentyl)-amino-4-oxopyrimidine. Reaction R05048 (folE), as in step 3 of module M00126.
4. 2,5-Diamino-6-(5'-triphosphoryl-3',4'-trihydroxy-2'-oxopentyl)-amino-4-oxopyrimidine <=> 7,8-Dihydroneopterin 3'-triphosphate. Reaction R04639 (folE), as in step 4 of module M00126.
5. 7,8-Dihydroneopterin 3'-triphosphate <=> 6-Carboxy-5,6,7,8-tetrahydropterin. Reaction R09959.
6. 6-Carboxy-5,6,7,8-tetrahydropterin <=> 7-Carboxy-7-carbaguanine. 6-Carboxy-5,6,7,8-tetrahydropterin <=> 7-Carboxy-7-carbaguanine + Ammonia (R10002, EC 4.3.99.3). Catalysed by 7-carboxy-7-deazaguanine synthase: queE (KFF44_07005).
7. 7-Carboxy-7-carbaguanine <=> 7-Cyano-7-carbaguanine. 2 ATP + Ammonia + 7-Carboxy-7-carbaguanine <=> 2 AMP + 2 Diphosphate + 7-Cyano-7-carbaguanine (R09978, EC 6.3.4.20). Catalysed by 7-cyano-7-deazaguanine synthase: queC (KFF44_07010).
8. 7-Cyano-7-carbaguanine <=> 7-Aminomethyl-7-carbaguanine. 7-Aminomethyl-7-carbaguanine + 2 NADP+ <=> 7-Cyano-7-carbaguanine + 2 NADPH + 2 H+ (R07605, EC 1.7.1.13). Catalysed by 7-cyano-7-deazaguanine reductase: queF (KFF44_07000).

[Pimeloyl-ACP biosynthesis, BioC-BioH pathway, malonyl-ACP => pimeloyl-ACP (module M00572, partly present)]
1. Malonyl-[acyl-carrier protein] <=> Malonyl-[acp] methyl ester. Reaction R09543.
2. Malonyl-[acp] methyl ester <=> 3-Ketoglutaryl-[acp] methyl ester. Malonyl-[acp] methyl ester + Malonyl-[acyl-carrier protein] <=> 3-Ketoglutaryl-[acp] methyl ester + CO2 + Acyl-carrier protein (R10115, EC 2.3.1.179). Catalysed by 3-oxoacyl-[acyl-carrier-protein] synthase II: fabF.
3. 3-Ketoglutaryl-[acp] methyl ester <=> 3-Hydroxyglutaryl-[acp] methyl ester. Reaction R10116.
4. 3-Hydroxyglutaryl-[acp] methyl ester <=> Enoylglutaryl-[acp] methyl ester. 3-Hydroxyglutaryl-[acp] methyl ester <=> Enoylglutaryl-[acp] methyl ester + H2O (R10117, EC 4.2.1.59). Catalysed by 3-hydroxyacyl-[acyl-carrier-protein] dehydratase: fabZ.
5. Enoylglutaryl-[acp] methyl ester <=> Glutaryl-[acp] methyl ester. Enoylglutaryl-[acp] methyl ester + NADPH + H+ <=> Glutaryl-[acp] methyl ester + NADP+ (R10118, EC 1.3.1.10). Catalysed by enoyl-[acyl-carrier protein] reductase I: fabI.
6. Glutaryl-[acp] methyl ester <=> 3-Ketopimeloyl-[acp] methyl ester. Glutaryl-[acp] methyl ester + Malonyl-[acyl-carrier protein] <=> 3-Ketopimeloyl-[acp] methyl ester + CO2 + Acyl-carrier protein (R10119, EC 2.3.1.179). Catalysed by 3-oxoacyl-[acyl-carrier-protein] synthase II: fabF.
7. 3-Ketopimeloyl-[acp] methyl ester <=> 3-Hydroxypimeloyl-[acp] methyl ester. Reaction R10120.
8. 3-Hydroxypimeloyl-[acp] methyl ester <=> Enoylpimeloyl-[acp] methyl ester. 3-Hydroxypimeloyl-[acp] methyl ester <=> Enoylpimeloyl-[acp] methyl ester + H2O (R10121, EC 4.2.1.59). Catalysed by 3-hydroxyacyl-[acyl-carrier-protein] dehydratase: fabZ.
9. Enoylpimeloyl-[acp] methyl ester <=> Pimeloyl-[acyl-carrier protein] methyl ester. Enoylpimeloyl-[acp] methyl ester + NADPH + H+ <=> Pimeloyl-[acyl-carrier protein] methyl ester + NADP+ (R10122, EC 1.3.1.10). Catalysed by enoyl-[acyl-carrier protein] reductase I: fabI.
10. Pimeloyl-[acyl-carrier protein] methyl ester <=> Pimeloyl-[acyl-carrier protein]. Reaction R09725.

[Formaldehyde assimilation, serine pathway (module M00346, partly present)]
1. Glycine <=> L-Serine. 5,10-Methylenetetrahydrofolate + Glycine + H2O <=> Tetrahydrofolate + L-Serine (R00945, EC 2.1.2.1). Catalysed by glycine hydroxymethyltransferase: KFF44_09810.
2. L-Serine <=> Hydroxypyruvate. L-Serine + Glyoxylate <=> Hydroxypyruvate + Glycine (R00588, EC 2.6.1.45). Catalysed by alanine-glyoxylate transaminase / serine-glyoxylate transaminase / serine-pyruvate transaminase: KFF44_05445.
3. Hydroxypyruvate <=> D-Glycerate. Reaction R01388.
4. D-Glycerate <=> 2-Phospho-D-glycerate. D-Glycerate + ATP <=> 2-Phospho-D-glycerate + ADP (R08572, EC 2.7.1.165). Catalysed by glycerate 2-kinase: KFF44_08650.
5. 2-Phospho-D-glycerate <=> Phosphoenolpyruvate. Reaction R00658 (eno), as in step 2 of module M00003.
6. Phosphoenolpyruvate <=> Oxaloacetate. Reaction R00345.
7. Oxaloacetate <=> (S)-Malate. Reaction R00342 (mdh), as in step 7 of module M00011.
8. (S)-Malate <=> L-Malyl-CoA. Reaction R01256.
9. L-Malyl-CoA <=> Glyoxylate. Reaction R00473.
10. Glyoxylate <=> Glycine. Reaction R00588 (KFF44_05445), as in step 2 of module M00346.

[Siroheme biosynthesis, glutamyl-tRNA => siroheme (module M00846, partly present)]
1. L-Glutamyl-tRNA(Glu) <=> (S)-4-Amino-5-oxopentanoate. Reaction R04109.
2. (S)-4-Amino-5-oxopentanoate <=> 5-Aminolevulinate. Reaction R02272.
3. 5-Aminolevulinate <=> Porphobilinogen. 2 5-Aminolevulinate <=> Porphobilinogen + 2 H2O (R00036, EC 4.2.1.24). Catalysed by porphobilinogen synthase: hemB (KFF44_09840).
4. Porphobilinogen <=> Hydroxymethylbilane. 4 Porphobilinogen + H2O <=> Hydroxymethylbilane + 4 Ammonia (R00084, EC 2.5.1.61). Catalysed by hydroxymethylbilane synthase: hemC (KFF44_16075).
5. Hydroxymethylbilane <=> Uroporphyrinogen III. Reaction R03165.
6. Uroporphyrinogen III <=> Precorrin 2. 2 S-Adenosyl-L-methionine + Uroporphyrinogen III <=> 2 S-Adenosyl-L-homocysteine + Precorrin 2 (R03194, EC 2.1.1.107). Catalysed by uroporphyrin-III C-methyltransferase / precorrin-2 dehydrogenase / sirohydrochlorin ferrochelatase: cobA (KFF44_03410).
7. Precorrin 2 <=> Sirohydrochlorin. Precorrin 2 + NAD+ <=> Sirohydrochlorin + NADH + H+ (R03947, EC 1.3.1.76). Catalysed by uroporphyrin-III C-methyltransferase / precorrin-2 dehydrogenase / sirohydrochlorin ferrochelatase: cobA.
8. Sirohydrochlorin <=> Siroheme. Siroheme + 2 H+ <=> Fe2+ + Sirohydrochlorin (R02864, EC 4.99.1.4). Catalysed by uroporphyrin-III C-methyltransferase / precorrin-2 dehydrogenase / sirohydrochlorin ferrochelatase: cobA.

[Deoxyribonucleotide biosynthesis, ADP/GDP/CDP/UDP => dATP/dGTP/dCTP/dUTP (module M00053, partly present)]
1. ADP <=> dADP. Reaction R02017.
2. dADP <=> dATP. ATP + dADP <=> ADP + dATP (R01137, EC 2.7.4.6). Catalysed by nucleoside-diphosphate kinase: ndk.
3. New starting compound: GDP <=> dGDP. Reaction R02019.
4. dGDP <=> dGTP. ATP + dGDP <=> ADP + dGTP (R01857, EC 2.7.4.6). Catalysed by nucleoside-diphosphate kinase: ndk.
5. New starting compound: CDP <=> dCDP. Reaction R02024.
6. dCDP <=> dCTP. ATP + dCDP <=> ADP + dCTP (R02326, EC 2.7.4.6). Catalysed by nucleoside-diphosphate kinase: ndk.
7. New starting compound: UDP <=> dUDP. Reaction R02018.
8. dUDP <=> dUTP. Reaction R02331 (ndk), as in step 2 of module M00938.

[Pyridoxal phosphate biosynthesis, erythrose-4P => pyridoxal-P (module M00124, partly present)]
1. D-Erythrose 4-phosphate <=> 4-Phospho-D-erythronate. Reaction R01825.
2. 4-Phospho-D-erythronate <=> 2-Oxo-3-hydroxy-4-phosphobutanoate. Reaction R04210.
3. 2-Oxo-3-hydroxy-4-phosphobutanoate <=> O-Phospho-4-hydroxy-L-threonine. O-Phospho-4-hydroxy-L-threonine + 2-Oxoglutarate <=> 2-Oxo-3-hydroxy-4-phosphobutanoate + L-Glutamate (R05085, EC 2.6.1.52). Catalysed by phosphoserine aminotransferase: KFF44_06035.
4. O-Phospho-4-hydroxy-L-threonine <=> 2-Amino-3-oxo-4-phosphonooxybutyrate. O-Phospho-4-hydroxy-L-threonine + NAD+ <=> 2-Amino-3-oxo-4-phosphonooxybutyrate + NADH + H+ (R05681, EC 1.1.1.262). Catalysed by 4-hydroxythreonine-4-phosphate dehydrogenase: pdxA (KFF44_08435).
5. 2-Amino-3-oxo-4-phosphonooxybutyrate <=> 3-Amino-2-oxopropyl phosphate. 2-Amino-3-oxo-4-phosphonooxybutyrate <=> 3-Amino-2-oxopropyl phosphate + CO2 (R07406, EC 1.1.1.262). Catalysed by 4-hydroxythreonine-4-phosphate dehydrogenase: pdxA.
6. 3-Amino-2-oxopropyl phosphate <=> Pyridoxine phosphate. Reaction R05838.
7. Pyridoxine phosphate <=> Pyridoxal phosphate. Pyridoxine phosphate + Oxygen <=> Hydrogen peroxide + Pyridoxal phosphate (R00278, EC 1.4.3.5). Catalysed by pyridoxamine 5'-phosphate oxidase: pdxH (KFF44_07695).

[Heme biosynthesis, animals and fungi, glycine => heme (module M00868, partly present)]
1. Glycine <=> 5-Aminolevulinate. Succinyl-CoA + Glycine <=> 5-Aminolevulinate + CoA + CO2 (R00830, EC 2.3.1.37). Catalysed by 5-aminolevulinate synthase: hemA (KFF44_09830).
2. 5-Aminolevulinate <=> Porphobilinogen. Reaction R00036 (hemB), as in step 3 of module M00846.
3. Porphobilinogen <=> Hydroxymethylbilane. Reaction R00084 (hemC), as in step 4 of module M00846.
4. Hydroxymethylbilane <=> Uroporphyrinogen III. Reaction R03165.
5. Uroporphyrinogen III <=> Coproporphyrinogen III. Reaction R03197.
6. Coproporphyrinogen III <=> Protoporphyrinogen IX. Coproporphyrinogen III + Oxygen <=> Protoporphyrinogen IX + 2 CO2 + 2 H2O (R03220, EC 1.3.3.3). Catalysed by coproporphyrinogen III oxidase: hemF (KFF44_11635).
7. Protoporphyrinogen IX <=> Protoporphyrin. Reaction R03222.
8. Protoporphyrin <=> Heme. Reaction R00310.

[Adenine ribonucleotide degradation, AMP => Urate (module M00958, partly present)]
1. AMP <=> IMP. Reaction R00181.
2. IMP <=> Inosine. IMP + H2O <=> Inosine + Orthophosphate (R01126, EC 3.1.3.5). Catalysed by 5'/3'-nucleotidase: surE (KFF44_10375).
3. From the substrate of step 1: AMP <=> Adenosine. AMP + H2O <=> Adenosine + Orthophosphate (R00183, EC 3.1.3.5). Catalysed by 5'/3'-nucleotidase: surE.
4. Adenosine <=> Inosine. Adenosine + H2O <=> Inosine + Ammonia (R01560, EC 3.5.4.4). Catalysed by adenosine deaminase: KFF44_02500; purine-nucleoside/S-methyl-5'-thioadenosine phosphorylase / adenosine deaminase: pgeF (KFF44_14370).
5. Inosine <=> Hypoxanthine. Inosine + Orthophosphate <=> Hypoxanthine + alpha-D-Ribose 1-phosphate (R01863, EC 2.4.2.1). Catalysed by purine-nucleoside/S-methyl-5'-thioadenosine phosphorylase / adenosine deaminase: pgeF.
6. Hypoxanthine <=> Xanthine. Reaction R01768 or R01769.
7. Xanthine <=> Urate. Reaction R02103 or R02107.

[Thiamine biosynthesis, archaea, AIR (+ NAD+) => TMP/TPP (module M00896, partly present)]
1. Glycine + NAD+ <=> ADP-5-ethyl-4-methylthiazole-2-carboxylate. Reaction R12026.
2. ADP-5-ethyl-4-methylthiazole-2-carboxylate <=> 2-(2-Carboxy-4-methylthiazol-5-yl)ethyl phosphate. Reaction R10711.
3. New starting compound: Aminoimidazole ribotide <=> 4-Amino-2-methyl-5-(phosphooxymethyl)pyrimidine. Aminoimidazole ribotide + S-Adenosyl-L-methionine <=> 4-Amino-2-methyl-5-(phosphooxymethyl)pyrimidine + 5'-Deoxyadenosine + L-Methionine + Formate + CO (R03472, EC 4.1.99.17). Catalysed by phosphomethylpyrimidine synthase: thiC (KFF44_07345).
4. 4-Amino-2-methyl-5-(phosphooxymethyl)pyrimidine <=> 4-Amino-5-hydroxymethyl-2-methylpyrimidine diphosphate. ATP + 4-Amino-2-methyl-5-(phosphooxymethyl)pyrimidine <=> ADP + 4-Amino-5-hydroxymethyl-2-methylpyrimidine diphosphate (R04509, EC 2.7.4.7). Catalysed by hydroxymethylpyrimidine/phosphomethylpyrimidine kinase: thiD (KFF44_06015).
5. 4-Amino-5-hydroxymethyl-2-methylpyrimidine diphosphate + 2-(2-Carboxy-4-methylthiazol-5-yl)ethyl phosphate <=> Thiamin monophosphate. 4-Amino-5-hydroxymethyl-2-methylpyrimidine diphosphate + 2-(2-Carboxy-4-methylthiazol-5-yl)ethyl phosphate <=> Thiamin monophosphate + Diphosphate + CO2 (R10712, EC 2.5.1.3). Catalysed by thiamine-phosphate pyrophosphorylase: thiE (KFF44_14415).
